One subsystem of blankName (saracardoso/Metabolic_Models), a genome-scale metabolic model of Homo sapiens: 8 reactions and 7 genes.

- 3-sulfinoalanine + AKG + H+ -> 3-sulfinylpyruvic acid + glutamate in the cytosol. MAR03861 (EC 2.6.1.1), encoded by GOT1.
- 3-sulfinylpyruvic acid + H2O -> H+ + pyruvate + sulfite in the cytosol. MAR03851, no gene assigned.
- 3-sulfinylpyruvic acid + H2O -> H+ + pyruvate + sulfite in the mitochondria. MAR03866, no gene assigned.
- SAM + THF -> 5-methyl-THF + SAH in the cytosol. MAR03915 (EC 2.1.1.8), encoded by HNMT. Closed in the default model.
- H2O + PAP -> AMP + Pi in the cytosol. MAR04084 (EC 3.1.3.7), encoded by BPNT2 or BPNT1. PMID 10224133.
- H2O + PAPS -> adenylyl sulfate + Pi in the cytosol. MAR04187 (EC 3.1.3.7), encoded by BPNT2 or BPNT1. PMID 10224133.
- dimethylglycine + H+ + SAH -> SAM + sarcosine in the cytosol. MAR04701 (EC 1.5.8.4), encoded by SARDH or DMGDH. Closed in the default model.
- H2O + H2S2O3 -> 2 H+ + H2S + sulfate in the cytosol. MAR04840 (EC 1.1.1.50), encoded by AKR1C4. Closed in the default model.

Subsystem: Sulfur metabolism